SRR9274607.asm1 (Gibbons-Lab/2021_microbiome_course_data): Transport
Organism: an organism or community that the file does not name
165 reactions and 95 genes.
The model file names no subsystems; reactions are grouped by the subsystem or pathway that their identifiers have in BiGG, VMH, KEGG or MetaCyc, so a group may be only a fragment of its pathway.

reaction | equation | compartment | EC | gene rule | PMID
2PGLYCt6: 2 Phosphoglycolate transport inout via proton symport | 2-Phosphoglycolate [extracellular space] + H+ [extracellular space] <=> 2-Phosphoglycolate [cytosol] + H+ [cytosol] | several | - | - | -
3MBAt6: 3 methylbutanoic acid transport H symport | 3 methylbutanoic acid [cytosol] + H+ [cytosol] <=> 3 methylbutanoic acid [extracellular space] + H+ [extracellular space] | several | - | - | -
4HPRO_LT_Et: Trans-4-Hydroxy-L-proline transport (transport mechanism unknown - evidence from biolog data) | Trans 4 Hydroxy L proline [extracellular space] <=> Trans 4 Hydroxy L proline [cytosol] | several | - | - | -
5DGLCN_Et: 5-Dehydro-D-gluconate transport (transport mechanism unknown - evidence from biolog data) | 5-Dehydro-D-gluconate [extracellular space] <=> 5-Dehydro-D-gluconate [cytosol] | several | - | - | -
5MTRt2: 5 Methylthio D ribose transport inout via proton symport | 5-Methylthio-D-ribose [extracellular space] + H+ [extracellular space] => 5-Methylthio-D-ribose [cytosol] + H+ [cytosol] | several | - | - | -
ALAGLNtr: Dipeptide transport via ABC system ala-gln | Ala-Gln [extracellular space] + ATP [cytosol] + H2O [cytosol] => ADP [cytosol] + Ala-Gln [cytosol] + H+ [cytosol] + Phosphate [cytosol] | several | - | k141_2016_40 | -
ALAGLYtr: Dipeptide transport via ABC system ala-gly | L-alanylglycine [extracellular space] + ATP [cytosol] + H2O [cytosol] => ADP [cytosol] + L-alanylglycine [cytosol] + H+ [cytosol] + Phosphate [cytosol] | several | - | k141_2016_40 | -
ALAHIStr: Dipeptide transport via ABC system ala-his | Ala-His [extracellular space] + ATP [cytosol] + H2O [cytosol] => ADP [cytosol] + Ala-His [cytosol] + H+ [cytosol] + Phosphate [cytosol] | several | - | k141_2016_40 | -
ALALEUt: Dipeptide transport via ABC system ala-leu | Ala-Leu [extracellular space] + ATP [cytosol] + H2O [cytosol] => ADP [cytosol] + Ala-Leu [cytosol] + H+ [cytosol] + Phosphate [cytosol] | several | - | k141_2016_40 | -
ALATHRtr: Dipeptide transport via ABC system ala-thr | Ala-L-Thr-L [extracellular space] + ATP [cytosol] + H2O [cytosol] => ADP [cytosol] + Ala-L-Thr-L [cytosol] + H+ [cytosol] + Phosphate [cytosol] | several | - | k141_2016_40 | -
ALAabc: L-alanine transport via ABC system | L-Alanine [extracellular space] + ATP [cytosol] + H2O [cytosol] => ADP [cytosol] + L-Alanine [cytosol] + H+ [cytosol] + Phosphate [cytosol] | several | - | k141_1552_7 or k141_1910_31 or k141_257_8 or k141_860_18 | -
ARBt2r: L-arabinose transport via proton symport | L-Arabinose [extracellular space] + H+ [extracellular space] => L-Arabinose [cytosol] + H+ [cytosol] | several | - | k141_1319_1 or k141_1743_72 | -
ASNt2r: L asparagine reversible transport via proton symport | L-Asparagine [extracellular space] + H+ [extracellular space] => L-Asparagine [cytosol] + H+ [cytosol] | several | - | k141_366_7 | -
ASPabc: L-aspartate transport via ABC system | L-Aspartate [extracellular space] + ATP [cytosol] + H2O [cytosol] => ADP [cytosol] + L-Aspartate [cytosol] + H+ [cytosol] + Phosphate [cytosol] | several | 3.6.3.21 | k141_1552_7 or k141_1910_29 or k141_2188_27 or k141_257_8 or k141_860_18 | -
ASPt2r: L aspartate reversible transport via proton symport | L-Aspartate [extracellular space] + H+ [extracellular space] => L-Aspartate [cytosol] + H+ [cytosol] | several | - | k141_366_7 | -
BTNt: Biotin ABC transporter | ATP [cytosol] + Biotin [extracellular space] + H2O [cytosol] => ADP [cytosol] + Biotin [cytosol] + H+ [cytosol] + Phosphate [cytosol] | several | - | k141_642_14 | -
CA2abc1: Calcium efflux  via ABC system | ATP [cytosol] + Calcium [cytosol] + H2O [cytosol] => ADP [cytosol] + Calcium [extracellular space] + H+ [cytosol] + Phosphate [cytosol] | several | 3.6.3.8 | k141_1555_2 or k141_2188_107 | -
CD2abc1: Cadmium transport out via ABC system | ATP [cytosol] + Cadmium [cytosol] + H2O [cytosol] => ADP [cytosol] + Cadmium [extracellular space] + H+ [cytosol] + Phosphate [cytosol] | several | 3.6.3.3, 3.6.3.46 | k141_1342_17 or k141_2188_40 | -
CHOLSabc_1: Choline sulfate transport in via ABC system | ATP [cytosol] + Choline sulfate [extracellular space] + H2O [cytosol] => ADP [cytosol] + Choline sulfate [cytosol] + H+ [cytosol] + Phosphate [cytosol] | several | - | k141_30_53 or (k141_30_53 and k141_880_45) | -
COAt | CoA [extracellular space] <=> CoA [cytosol] | several | - | - | -
CRNabc: L-carnitine transport via ABC system | ATP [cytosol] + L-Carnitine [extracellular space] + H2O [cytosol] => ADP [cytosol] + L-Carnitine [cytosol] + H+ [cytosol] + Phosphate [cytosol] | several | - | k141_30_53 or k141_880_45 or (k141_30_53 and k141_880_45) | -
CSNt2: Cytosine transport in via proton symport | Cytosine [extracellular space] + H+ [extracellular space] => Cytosine [cytosol] + H+ [cytosol] | several | - | - | -
CYSabc: L-cysteine transport via ABC system | ATP [cytosol] + L-Cysteine [extracellular space] + H2O [cytosol] => ADP [cytosol] + L-Cysteine [cytosol] + H+ [cytosol] + Phosphate [cytosol] | several | 3.6.3.21 | k141_1552_7 or k141_257_8 or k141_860_18 | -
Clt: Major Facilitator(MFS) TCDB:2.A.1.14.6 | Chloride [extracellular space] <=> Chloride [cytosol] | several | - | k141_1861_99 | -
DALAt2r: D-alanine transport via proton symport | D-Alanine [extracellular space] + H+ [extracellular space] => D-Alanine [cytosol] + H+ [cytosol] | several | - | k141_1689_7 | -
DIPEPabc1: Dipeptide transport via ABC system  ala asp | Ala L asp L [extracellular space] + ATP [cytosol] + H2O [cytosol] => ADP [cytosol] + Ala L asp L [cytosol] + H+ [cytosol] + Phosphate [cytosol] | several | - | k141_2016_40 | -
DIPEPabc10: Dipeptide transport via ABC system  gly glu | ATP [cytosol] + Gly glu L [extracellular space] + H2O [cytosol] => ADP [cytosol] + Gly glu L [cytosol] + H+ [cytosol] + Phosphate [cytosol] | several | - | k141_2016_40 | -
DIPEPabc12: Dipeptide transport via ABC system  met ala | ATP [cytosol] + H2O [cytosol] + Met L ala L C8H16N2O3S [extracellular space] => ADP [cytosol] + H+ [cytosol] + Met L ala L C8H16N2O3S [cytosol] + Phosphate [cytosol] | several | - | k141_2016_40 | -
DIPEPabc13: Dipeptide transport via ABC system  gly asp | ATP [cytosol] + Gly asp L [extracellular space] + H2O [cytosol] => ADP [cytosol] + Gly asp L [cytosol] + H+ [cytosol] + Phosphate [cytosol] | several | - | k141_2016_40 | -
DIPEPabc14: Dipeptide transport via ABC system  gly pro L | ATP [cytosol] + Gly pro L C7H12N2O3 [extracellular space] + H2O [cytosol] => ADP [cytosol] + Gly pro L C7H12N2O3 [cytosol] + H+ [cytosol] + Phosphate [cytosol] | several | - | k141_2016_40 | -
DIPEPabc15: Dipeptide transport via ABC system  cgly | ATP [cytosol] + Cys Gly [extracellular space] + H2O [cytosol] => ADP [cytosol] + Cys Gly [cytosol] + H+ [cytosol] + Phosphate [cytosol] | several | - | k141_2016_40 | -
DIPEPabc3: Dipeptide transport via ABC system  ala glu | Ala L glu L [extracellular space] + ATP [cytosol] + H2O [cytosol] => ADP [cytosol] + Ala L glu L [cytosol] + H+ [cytosol] + Phosphate [cytosol] | several | - | k141_2016_40 | -
DIPEPabc8: Dipeptide transport via ABC system  gly asn | ATP [cytosol] + Gly asn L [extracellular space] + H2O [cytosol] => ADP [cytosol] + Gly asn L [cytosol] + H+ [cytosol] + Phosphate [cytosol] | several | - | k141_2016_40 | -
DRIBtex_1: 5-Deoxy-D-ribose transport by diffusion | 5'-deoxyribose [cytosol] => 5'-deoxyribose [extracellular space] | several | - | - | -
DSERt2: D-serine transport via proton symport | H+ [extracellular space] + D-Serine [extracellular space] => H+ [cytosol] + D-Serine [cytosol] | several | - | k141_1689_7 | -
DXYLUDtex: 1-deoxy-d-xyluose transport | 1-deoxy-D-xylulose [extracellular space] <=> 1-deoxy-D-xylulose [periplasm] | several | - | - | -
FE2abc: Iron (II) transport via ABC system | ATP [cytosol] + Fe2+ [extracellular space] + H2O [cytosol] => ADP [cytosol] + Fe2+ [cytosol] + H+ [cytosol] + Phosphate [cytosol] | several | - | k141_1612_9 or k141_1916_2 or k141_844_125 or k141_844_126 or (k141_768_12 and k141_844_126) | -
FE3abc: Iron (III) transport via ABC system | ATP [cytosol] + Iron (Fe3+) [extracellular space] + H2O [cytosol] => ADP [cytosol] + Iron (Fe3+) [cytosol] + H+ [cytosol] + Phosphate [cytosol] | several | 3.6.3.30 | k141_1578_11 or k141_564_61 or k141_768_13 or k141_844_125 or k141_844_126 or k141_907_96 or (k141_564_61 and k141_844_125) or (k141_768_13 and k141_844_125) or (k141_844_125 and k141_844_126) | -
FEDCabc: Iron  III  dicitrate transport via ABC system | ATP [cytosol] + 2 Citrate [extracellular space] + Iron (Fe3+) [extracellular space] + H2O [cytosol] => ADP [cytosol] + 2 Citrate [cytosol] + Iron (Fe3+) [cytosol] + H+ [cytosol] + Phosphate [cytosol] | several | - | k141_1578_48 or (k141_564_61 and k141_768_12) or (k141_564_61 and k141_844_125) or (k141_768_12 and k141_768_13) or (k141_768_13 and k141_844_125) | -
FRUt3: D-fructose transport in via proton symport (periplasm) | D-Fructose [periplasm] + H+ [periplasm] => D-Fructose [cytosol] + H+ [cytosol] | several | - | k141_845_132 | -
GALCTNt2r: D-galactonate transport via proton symport, reversible | D-Galactonate [extracellular space] + H+ [extracellular space] => D-Galactonate [cytosol] + H+ [cytosol] | several | - | k141_566_54 | -
GALCTRt2: Galactarate transport in via proton symport | D Galactarate [extracellular space] + H+ [extracellular space] => D Galactarate [cytosol] + H+ [cytosol] | several | - | - | -
GALMAN4abc: Galactomannan transport via ABC system | ATP [cytosol] + Galactomannan(n=4 repeat units mannose, alpha-1,4 man) [extracellular space] + H2O [cytosol] => ADP [cytosol] + Galactomannan(n=4 repeat units mannose, alpha-1,4 man) [cytosol] + H+ [cytosol] + Phosphate [cytosol] | several | - | k141_1910_29 | -
GALMAN6abc: Galactomannan transport via ABC system | ATP [cytosol] + Galactomannan(n=6 repeat units mannose, alpha-1,4 man) [extracellular space] + H2O [cytosol] => ADP [cytosol] + Galactomannan(n=6 repeat units mannose, alpha-1,4 man) [cytosol] + H+ [cytosol] + Phosphate [cytosol] | several | - | k141_1910_29 | -
GALTpts: Galactitol transport via PEP:Pyr PTS | Galactitol [extracellular space] + Phosphoenolpyruvate [cytosol] => Galactitol 1-phosphate [cytosol] + Pyruvate [cytosol] | several | - | k141_1245_31 | -
GALURt2r: D-galacturonate transport via proton symport, reversible | D-Galacturonate [extracellular space] + H+ [extracellular space] => D-Galacturonate [cytosol] + H+ [cytosol] | several | - | k141_1245_33 or k141_566_54 | -
GALt2: D galactose transport in via proton symport | D-Galactose [extracellular space] + H+ [extracellular space] => D-Galactose [cytosol] + H+ [cytosol] | several | - | k141_1319_1 or k141_168_20 | -
GLCMAN4abc: Glucomannan transport via ABC system | ATP [cytosol] + Glucomannan (n=4 repeat units, glc beta-1,4 man) [extracellular space] + H2O [cytosol] => ADP [cytosol] + Glucomannan (n=4 repeat units, glc beta-1,4 man) [cytosol] + H+ [cytosol] + Phosphate [cytosol] | several | - | k141_1910_29 | -
GLCMAN6abc: Glucomannan transport via ABC system | ATP [cytosol] + Glucomannan (n=6 repeat units, glc beta-1,4 man) [extracellular space] + H2O [cytosol] => ADP [cytosol] + Glucomannan (n=6 repeat units, glc beta-1,4 man) [cytosol] + H+ [cytosol] + Phosphate [cytosol] | several | - | k141_1910_29 | -
GLCNt2r: D-gluconate transport via proton symport, reversible | D-Gluconate [extracellular space] + H+ [extracellular space] => D-Gluconate [cytosol] + H+ [cytosol] | several | - | k141_1669_98 | -
GLCURt2r: D-glucuronate transport via proton symport, reversible | D-Glucuronate [extracellular space] + H+ [extracellular space] => D-Glucuronate [cytosol] + H+ [cytosol] | several | - | k141_1245_33 or k141_566_54 | -
GLNabc: L-glutamine transport via ABC system | ATP [cytosol] + L-Glutamine [extracellular space] + H2O [cytosol] => ADP [cytosol] + L-Glutamine [cytosol] + H+ [cytosol] + Phosphate [cytosol] | several | 3.6.3.21 | k141_1552_7 or k141_2188_27 or k141_257_8 or k141_758_21 or k141_860_18 | -
GLUCAN2abc: Glucan transport via ATP transporter | ATP [cytosol] + Beta-1,3/1,4-glucan (Barley, n=6, Glc beta1->3,4 Glc) [extracellular space] + H2O [cytosol] => ADP [cytosol] + Beta-1,3/1,4-glucan (Barley, n=6, Glc beta1->3,4 Glc) [cytosol] + H+ [cytosol] + Phosphate [cytosol] | several | - | - | -
GLUCANabc: Glucan transport via ATP transporter | ATP [cytosol] + Beta-1,3/1,4-glucan (Barley, n=4, Glc beta1->3,4 Glc) [extracellular space] + H2O [cytosol] => ADP [cytosol] + Beta-1,3/1,4-glucan (Barley, n=4, Glc beta1->3,4 Glc) [cytosol] + H+ [cytosol] + Phosphate [cytosol] | several | - | - | -
GLUabc: L-glutamate transport via ABC system | ATP [cytosol] + L-Glutamate [extracellular space] + H2O [cytosol] => ADP [cytosol] + L-Glutamate [cytosol] + H+ [cytosol] + Phosphate [cytosol] | several | 3.6.3.21 | k141_1552_7 or k141_1910_29 or k141_2188_27 or k141_257_8 or k141_758_21 or k141_860_18 | -
GLUt4: Na+/glutamate symport | L-Glutamate [extracellular space] + Sodium [extracellular space] => L-Glutamate [cytosol] + Sodium [cytosol] | several | - | k141_1103_2 | -
GLY3Pt2: Glycerol 3 phosphate transport in via proton symport | Glycerol 3-phosphate [extracellular space] + H+ [extracellular space] => Glycerol 3-phosphate [cytosol] + H+ [cytosol] | several | - | k141_1886_2 | -
GLYBabc: Glycine betaine transport via ABC system | ATP [cytosol] + Glycine betaine [extracellular space] + H2O [cytosol] => ADP [cytosol] + Glycine betaine [cytosol] + H+ [cytosol] + Phosphate [cytosol] | several | - | k141_30_53 or k141_880_45 or k141_880_46 or (k141_1150_197 and k141_30_53) or (k141_30_53 and k141_880_45) or (k141_30_53 and k141_30_54 and k141_880_44) or (k141_30_53 and k141_880_44 and k141_880_45) | -
GLYC3Pt6: Glycerol-3-phosphate : phosphate antiporter | Glycerol 3-phosphate [extracellular space] + Phosphate [cytosol] => Glycerol 3-phosphate [cytosol] + Phosphate [extracellular space] | several | - | k141_1886_2 or k141_614_92 | -
GLYCYSabc: Gly-Cys ABC transporters | ATP [cytosol] + Gly-Cys [extracellular space] + H2O [cytosol] => ADP [cytosol] + Gly-Cys [cytosol] + Phosphate [cytosol] | several | - | k141_2016_40 | -
GLYGLNtr: Dipeptide transport via ABC system gly-gln | ATP [cytosol] + Gly-Gln [extracellular space] + H2O [cytosol] => ADP [cytosol] + Gly-Gln [cytosol] + H+ [cytosol] + Phosphate [cytosol] | several | - | k141_2016_40 | -
GLYGLYGLNtr: Tripeptide transport | ATP [cytosol] + Glycine-glycine-glutamine tripeptide [extracellular space] + H2O [cytosol] => ADP [cytosol] + Glycine-glycine-glutamine tripeptide [cytosol] + H+ [cytosol] + Phosphate [cytosol] | several | - | k141_2016_40 | -
GLYLEUtr: Gly-Leu ABC transporters | ATP [cytosol] + Gly-Leu [extracellular space] + H2O [cytosol] => ADP [cytosol] + Gly-Leu [cytosol] + Phosphate [cytosol] | several | - | k141_2016_40 | -
GLYMETtr: Dipeptide transport via ABC system gly-met | ATP [cytosol] + Gly-Met [extracellular space] + H2O [cytosol] => ADP [cytosol] + Gly-Met [cytosol] + H+ [cytosol] + Phosphate [cytosol] | several | - | k141_2016_40 | -
GLYPHEtr: Gly-Phe ABC transporters | ATP [cytosol] + Gly-Phe [extracellular space] + H2O [cytosol] => ADP [cytosol] + Gly-Phe [cytosol] + Phosphate [cytosol] | several | - | k141_2016_40 | -
GLYTYRabc: Gly-Try ABC transporters | ATP [cytosol] + Gly-Tyr [extracellular space] + H2O [cytosol] => ADP [cytosol] + Gly-Tyr [cytosol] + Phosphate [cytosol] | several | - | k141_2016_40 | -
GLYabcpp: Glycine transport via ABC system | ATP [cytosol] + Glycine [periplasm] + H2O [cytosol] => ADP [cytosol] + Glycine [cytosol] + H+ [cytosol] + Phosphate [cytosol] | several | - | k141_2188_27 or k141_308_10 | -
GTHRDt2_1: Glutathione transport | ATP [cytosol] + Reduced glutathione [extracellular space] + H2O [cytosol] => ADP [cytosol] + Reduced glutathione [cytosol] + H+ [cytosol] + Phosphate [cytosol] | several | - | k141_2188_27 or k141_257_8 | -
H2St1: H2s transport (diffusion) | Hydrogen sulfide [cytosol] <=> Hydrogen sulfide [extracellular space] | several | - | none (spontaneous) | -
HCO3abc: Bicarbonate transport via ABC | ATP [cytosol] + H2O [cytosol] + Bicarbonate [extracellular space] => ADP [cytosol] + H+ [cytosol] + Bicarbonate [cytosol] + Phosphate [cytosol] | several | - | k141_1150_63 | -
HEMEti: Heme transport via ABC system | ATP [cytosol] + H2O [cytosol] + Protoheme [extracellular space] => ADP [cytosol] + H+ [cytosol] + Protoheme [cytosol] + Phosphate [cytosol] | several | 3.6.3.41 | k141_768_12 | -
HISabc: L-histidine transport via ABC system | ATP [cytosol] + H2O [cytosol] + L-Histidine [extracellular space] => ADP [cytosol] + H+ [cytosol] + L-Histidine [cytosol] + Phosphate [cytosol] | several | 3.6.3.21 | k141_1552_7 or k141_1910_29 or k141_257_8 or k141_860_18 | -
HMPPtr: Hydroxymethl pyrimidine phosphate ABC transport | 4-Amino-5-hydroxymethyl-2-methylpyrimidine [extracellular space] + ATP [cytosol] + H2O [cytosol] => 4-Amino-5-hydroxymethyl-2-methylpyrimidine [cytosol] + ADP [cytosol] + H+ [cytosol] + Phosphate [cytosol] | several | - | k141_1866_5 | -
HMR_9610: Na+/succinate symporter | Sodium [extracellular space] + Succinate [extracellular space] => Sodium [cytosol] + Succinate [cytosol] | several | - | k141_879_3 | -
HPACt2r: Ydroxyphenylacetate transport in via proton symporter | 4-Hydroxyphenylacetate [extracellular space] + H+ [extracellular space] => 4-Hydroxyphenylacetate [cytosol] + H+ [cytosol] | several | - | - | -
ID3ACALDt: Indoleacetaldehyde transport  extracellular | Indole 3 acetaldehyde [cytosol] <=> Indole 3 acetaldehyde [extracellular space] | several | - | - | -
ILEabc: L-isoleucine transport via ABC system | ATP [cytosol] + H2O [cytosol] + L-Isoleucine [extracellular space] => ADP [cytosol] + H+ [cytosol] + L-Isoleucine [cytosol] + Phosphate [cytosol] | several | - | k141_1552_7 or k141_1910_31 or k141_257_8 or k141_860_18 | -
INSTabc: Inositol transport in via ABC transport | ATP [cytosol] + H2O [cytosol] + Myo-Inositol [extracellular space] => ADP [cytosol] + H+ [cytosol] + Myo-Inositol [cytosol] + Phosphate [cytosol] | several | - | k141_1552_66 | -
INSTt2: Inositol transport in via proton symport | H+ [extracellular space] + Myo-Inositol [extracellular space] => H+ [cytosol] + Myo-Inositol [cytosol] | several | - | k141_1319_1 or k141_1805_1 | -
LCYSTabc: Cysteate transport via ABC system | L-Cysteate [extracellular space] + ATP [cytosol] + H2O [cytosol] => L-Cysteate [cytosol] + ADP [cytosol] + H+ [cytosol] + Phosphate [cytosol] | several | - | k141_1916_2 | -
LEUabc: L-leucine transport via ABC system | ATP [cytosol] + H2O [cytosol] + L-Leucine [extracellular space] => ADP [cytosol] + H+ [cytosol] + L-Leucine [cytosol] + Phosphate [cytosol] | several | - | k141_1552_7 or k141_1910_31 or k141_257_8 or k141_860_18 | -
LEUt4rpp: L-leucine transport in via sodium symport | L-Leucine [periplasm] + Sodium [periplasm] <=> L-Leucine [cytosol] + Sodium [cytosol] | several | - | - | -
LIPOPBt: Lipoate transport via proton symport | H+ [extracellular space] + Lipoate [extracellular space] => H+ [cytosol] + Lipoate [cytosol] | several | - | k141_1319_125 | -
LMN2abc: Laminoribiose transport via ABC-transporter | ATP [cytosol] + H2O [cytosol] + Laminaribiose [extracellular space] => ADP [cytosol] + H+ [cytosol] + Laminaribiose [cytosol] + Phosphate [cytosol] | several | - | - | -
LYSGLUGLYtr: Tripeptide transport | ATP [cytosol] + H2O [cytosol] + Lysine-glutamine-glycine tripeptide [extracellular space] => ADP [cytosol] + H+ [cytosol] + Lysine-glutamine-glycine tripeptide [cytosol] + Phosphate [cytosol] | several | - | k141_2016_40 | -
MAL_D_Et: D-Malate transport (transport mechanism unknown - evidence from biolog data) | D-Malate [extracellular space] <=> D-Malate [cytosol] | several | - | - | -
MALt2r: L malate reversible transport via proton symport | H+ [extracellular space] + L-Malate [extracellular space] => H+ [cytosol] + L-Malate [cytosol] | several | - | k141_366_7 | -
MALt4: Namalate symporter | L-Malate [extracellular space] + Sodium [extracellular space] => L-Malate [cytosol] + Sodium [cytosol] | several | - | k141_879_3 | -
MANTTRabc: Mannotetraose transport via ABC transporter | ATP [cytosol] + H2O [cytosol] + Mannotetraose [extracellular space] => ADP [cytosol] + H+ [cytosol] + Mannotetraose [cytosol] + Phosphate [cytosol] | several | - | - | -
METSRabc: L methionine R oxide transport via ABC system | ATP [cytosol] + H2O [cytosol] + L methionine R oxide [extracellular space] => ADP [cytosol] + H+ [cytosol] + L methionine R oxide [cytosol] + Phosphate [cytosol] | several | - | k141_30_53 and k141_880_45 | -
METSabc: L methionine S oxide transport via ABC system | ATP [cytosol] + H2O [cytosol] + L Methionine S oxide [extracellular space] => ADP [cytosol] + H+ [cytosol] + L Methionine S oxide [cytosol] + Phosphate [cytosol] | several | - | k141_30_53 and k141_880_45 | -
METabc: L-methionine transport via ABC system | ATP [cytosol] + H2O [cytosol] + L-Methionine [extracellular space] => ADP [cytosol] + H+ [cytosol] + L-Methionine [cytosol] + Phosphate [cytosol] | several | - | k141_1150_10 or k141_1150_197 or k141_1552_7 or k141_257_8 or k141_860_18 or (k141_30_53 and k141_880_45) | -
MFUMt8: Na+/fumarate symporter | Fumarate [extracellular space] + Sodium [extracellular space] => Fumarate [cytosol] + Sodium [cytosol] | several | - | k141_879_3 | -
MSO3abc: Methanesulfonate transport via ABC system | ATP [cytosol] + H2O [cytosol] + Methanesulfonate [extracellular space] => ADP [cytosol] + H+ [cytosol] + Methanesulfonate [cytosol] + Phosphate [cytosol] | several | - | k141_1916_2 | -
NADHNQR: NADH: quinone oxidoreductas, NQR-type | 4 H+ [cytosol] + Sodium [cytosol] + NADH [cytosol] + Ubiquinone-8 [cytosol] => 3 H+ [periplasm] + Sodium [periplasm] + NAD+ [cytosol] + Ubiquinol-8 [cytosol] | several | - | k141_1342_36 and k141_1342_37 and k141_1342_38 and k141_1342_40 | -
NAKt2pp: Potassium/sodium symport system (periplasm) | Potassium [periplasm] + Sodium [periplasm] => Potassium [cytosol] + Sodium [cytosol] | several | - | k141_1347_8 | -
Kt1: Potassium transport via uniport (facilitated diffusion) | Potassium [extracellular space] <=> Potassium [cytosol] | several | - | k141_92_25 | -
NAKtr | Potassium [cytosol] + Sodium [extracellular space] => Potassium [extracellular space] + Sodium [cytosol] | several | - | k141_1252_32 | -
Kabc: Potassium ABC transporter | ATP [cytosol] + H2O [cytosol] + Potassium [extracellular space] => ADP [cytosol] + H+ [cytosol] + Potassium [cytosol] + Phosphate [cytosol] | several | 3.6.3.10, 3.6.3.12 | k141_1319_24 or k141_907_104 or k141_907_105 or (k141_907_103 and k141_907_104 and k141_907_105) | -
NAt3_2: Sodium proton antiporter (H:NA is 2) | 2 H+ [extracellular space] + Sodium [cytosol] => 2 H+ [cytosol] + Sodium [extracellular space] | several | - | k141_1245_71 or k141_30_38 or (k141_1499_6 and k141_30_38) | -
NH4tpp_1: Ammonia ireversible transport (periplasm) | H+ [periplasm] + Ammonium [periplasm] => H+ [cytosol] + Ammonium [cytosol] | several | - | k141_2016_4 | -
OXAt_1 | Oxalate [extracellular space] <=> Oxalate [cytosol] | several | - | - | -
PEAt: Phenylethylalcohol transport | Phenylethyl alcohol [cytosol] <=> Phenylethyl alcohol [extracellular space] | several | - | - | -
PIMEtr | Pimelate [extracellular space] => Pimelate [cytosol] | several | - | - | -
PIabc: Phosphate transport via ABC system | ATP [cytosol] + H2O [cytosol] + Phosphate [extracellular space] => ADP [cytosol] + H+ [cytosol] + 2 Phosphate [cytosol] | several | 3.6.3.27 | k141_1252_31 or k141_529_14 or k141_529_15 or k141_529_16 or (k141_529_14 and k141_529_15) or (k141_529_14 and k141_529_16) or (k141_529_14 and k141_529_15 and k141_529_16) or (k141_529_14 and k141_529_15 and k141_529_17) or (k141_529_14 and k141_529_16 and k141_529_17) or (k141_529_14 and k141_529_15 and k141_529_16 and k141_529_17) | -
PIt7: Phosphate transport in/out via three Na+ symporter | 3 Sodium [extracellular space] + Phosphate [extracellular space] => 3 Sodium [cytosol] + Phosphate [cytosol] | several | - | k141_2188_104 | -
PPANA: Inorganic diphosphatase (sodium translocation) | H2O [cytosol] + Sodium [cytosol] + Diphosphate [cytosol] => H+ [cytosol] + Sodium [extracellular space] + 2 Phosphate [cytosol] | several | - | k141_1339_32 | -
PPAP_Et: Propanoyl phosphate transport (transport mechanism unknown - evidence from biolog data) | Propanoyl phosphate [extracellular space] <=> Propanoyl phosphate [cytosol] | several | - | - | -
PPIabc: Diphosphate transport in via ABC system | ATP [cytosol] + H2O [cytosol] + Diphosphate [extracellular space] => ADP [cytosol] + H+ [cytosol] + Phosphate [cytosol] + Diphosphate [cytosol] | several | - | k141_529_14 and k141_529_16 and k141_529_17 | -
PPItex: Diphosphate transporter, | H+ [extracellular space] + Diphosphate [extracellular space] => H+ [cytosol] + Diphosphate [cytosol] | several | - | k141_1252_31 | -
PROabc: L-proline transport via ABC system | ATP [cytosol] + H2O [cytosol] + L-Proline [extracellular space] => ADP [cytosol] + H+ [cytosol] + Phosphate [cytosol] + L-Proline [cytosol] | several | - | k141_1552_7 or k141_257_8 or k141_860_18 or k141_880_45 or (k141_30_53 and k141_880_45) or (k141_30_54 and k141_880_46) or (k141_30_53 and k141_880_44 and k141_880_45) | -
PTRCabc: Putrescine transport via ABC system | ATP [cytosol] + H2O [cytosol] + Putrescine [extracellular space] => ADP [cytosol] + H+ [cytosol] + Phosphate [cytosol] + Putrescine [cytosol] | several | 3.6.3.31 | k141_1578_11 or (k141_1578_11 and k141_1578_12) or (k141_1578_11 and k141_1578_13) or (k141_1578_11 and k141_1578_12 and k141_1578_13) or (k141_1578_11 and k141_1578_13 and k141_1578_14) or (k141_1578_11 and k141_1578_12 and k141_1578_13 and k141_1578_14) | -
AGMPTRCtpp: Agmatine/putrescine antiporter (periplasm) | Agmatine [periplasm] + Putrescine [cytosol] <=> Agmatine [cytosol] + Putrescine [periplasm] | several | - | - | -
RAFFINt2: Raffinose transport in via proton symport | H+ [extracellular space] + Raffinose [extracellular space] => H+ [cytosol] + Raffinose [cytosol] | several | - | - | -
RIBFLVt2: Riboflavin transport in via proton symport | H+ [extracellular space] + Riboflavin C17H20N4O6 [extracellular space] => H+ [cytosol] + Riboflavin C17H20N4O6 [cytosol] | several | - | k141_642_14 | -
RMNabc: L-rhamnose transport (ATP-dependent) | ATP [cytosol] + H2O [cytosol] + L-Rhamnose [extracellular space] => ADP [cytosol] + H+ [cytosol] + Phosphate [cytosol] + L-Rhamnose [cytosol] | several | - | k141_611_3 | -
SALCt | Salicylate [extracellular space] <=> Salicylate [cytosol] | several | - | - | -
SERGLUGLNtr: Tripeptide transport | ATP [cytosol] + H2O [cytosol] + Serine-glutamine-glycine tripeptide [extracellular space] => ADP [cytosol] + H+ [cytosol] + Phosphate [cytosol] + Serine-glutamine-glycine tripeptide [cytosol] | several | - | k141_2016_40 | -
SERabcpp: L-serine transport via ABC system (periplasm) | ATP [cytosol] + H2O [cytosol] + L-Serine [periplasm] => ADP [cytosol] + H+ [cytosol] + Phosphate [cytosol] + L-Serine [cytosol] | several | - | k141_308_10 | -
SMIA1abc: Siderophore Mediated Iron Acquisition: Staphyloferrin A transport via ABC | ATP [cytosol] + H2O [cytosol] + Iron bound extracellular staphyloferrin B [extracellular space] => ADP [cytosol] + Fe2+ [cytosol] + H+ [cytosol] + Phosphate [cytosol] + Staphyloferrin B [cytosol] | several | - | k141_844_126 | -
STFRNBt | Staphyloferrin B [cytosol] => Staphyloferrin B [extracellular space] | several | - | - | -
SMIA2abc: Siderophore Mediated Iron Acquisition: Staphyloferrin B transport via ABC | ATP [cytosol] + H2O [cytosol] + Iron bound extracellular staphyloferrin A [extracellular space] => ADP [cytosol] + Fe2+ [cytosol] + H+ [cytosol] + Phosphate [cytosol] + Staphyloferrin A [cytosol] | several | - | k141_768_12 and k141_844_126 | -
SMIA1Eabc: Siderophore Mediated Iron Acquisition: Staphyloferrin A export | ATP [cytosol] + H2O [cytosol] + Staphyloferrin A [cytosol] => ADP [cytosol] + H+ [cytosol] + Phosphate [cytosol] + Staphyloferrin A [extracellular space] | several | - | k141_844_126 | -
SO4t2: Sulfate transport in via proton symport | H+ [extracellular space] + Sulfate [extracellular space] => H+ [cytosol] + Sulfate [cytosol] | several | - | k141_588_42 | -
SPMDabc: Spermidine transport via ABC system | ATP [cytosol] + H2O [cytosol] + Spermidine [extracellular space] => ADP [cytosol] + H+ [cytosol] + Phosphate [cytosol] + Spermidine [cytosol] | several | 3.6.3.31 | k141_1578_11 or k141_1578_13 or (k141_1578_11 and k141_1578_12) or (k141_1578_11 and k141_1578_13) or (k141_1578_11 and k141_1578_12 and k141_1578_13) or (k141_1578_11 and k141_1578_13 and k141_1578_14) | -
SUCRabcpp_syn: Sucrose ABC transporter (periplasm) | ATP [cytosol] + H2O [cytosol] + Sucrose [periplasm] => ADP [cytosol] + H+ [cytosol] + Phosphate [cytosol] + Sucrose [cytosol] | several | - | k141_880_45 | -
SULabc: Sulfate transport via ABC system | ATP [cytosol] + H2O [cytosol] + Sulfate [extracellular space] => ADP [cytosol] + H+ [cytosol] + Phosphate [cytosol] + Sulfate [cytosol] | several | 3.6.3.25 | k141_1150_2 or k141_1910_29 or k141_588_42 | -
St: Sulfur diffusion | Sulfur [extracellular space] <=> Sulfur [cytosol] | several | - | none (spontaneous) | -
TARTR_D_Et: D-tartrate transport (transport mechanism unknown - evidence from biolog data) | D-tartrate [extracellular space] <=> D-tartrate [cytosol] | several | - | - | -
TAURabc: Taurine transport via ABC system | ATP [cytosol] + H2O [cytosol] + Taurine [extracellular space] => ADP [cytosol] + H+ [cytosol] + Phosphate [cytosol] + Taurine [cytosol] | several | 3.6.3.36 | k141_1916_2 or k141_880_45 | -
THMabc: Thiamine transport via ABC system | ATP [cytosol] + H2O [cytosol] + Thiamin [extracellular space] => ADP [cytosol] + H+ [cytosol] + Phosphate [cytosol] + Thiamin [cytosol] | several | - | k141_1866_5 | -
URATEt_1: Urate permease | H+ [extracellular space] + Urate [extracellular space] => H+ [cytosol] + Urate [cytosol] | several | - | k141_1689_3 or k141_758_14 | -
URAt2: Uracil transport in via proton symport | H+ [extracellular space] + Uracil [extracellular space] => H+ [cytosol] + Uracil [cytosol] | several | - | k141_1689_3 or k141_758_14 | -
VALabc: L-valine transport via ABC system | ATP [cytosol] + H2O [cytosol] + L-Valine [extracellular space] => ADP [cytosol] + H+ [cytosol] + Phosphate [cytosol] + L-Valine [cytosol] | several | - | k141_1552_7 or k141_1910_31 or k141_257_8 or k141_860_18 | -
XANt2: Xanthine transport in via proton symport | H+ [extracellular space] + Xanthine [extracellular space] => H+ [cytosol] + Xanthine [cytosol] | several | - | k141_1689_3 or k141_758_14 | -
XYL3abc: Xylotriose ABC transport | ATP [cytosol] + H2O [cytosol] + Xylotriose [extracellular space] => ADP [cytosol] + H+ [cytosol] + Phosphate [cytosol] + Xylotriose [cytosol] | several | - | k141_1150_63 | -
XYLANabc: Oligo-xylan ABC transport | ATP [cytosol] + H2O [cytosol] + Xylan (4 backbone units, 1 glcur side chain) [extracellular space] => ADP [cytosol] + H+ [cytosol] + Phosphate [cytosol] + Xylan (4 backbone units, 1 glcur side chain) [cytosol] | several | - | k141_1150_63 | -
XYLBabc: Xylobiose ABC transport | ATP [cytosol] + H2O [cytosol] + Xylobiose [extracellular space] => ADP [cytosol] + H+ [cytosol] + Phosphate [cytosol] + Xylobiose [cytosol] | several | - | k141_1150_63 | -
XYLabc: D-xylose transport via ABC system | ATP [cytosol] + H2O [cytosol] + D-Xylose [extracellular space] => ADP [cytosol] + H+ [cytosol] + Phosphate [cytosol] + D-Xylose [cytosol] | several | - | k141_1150_63 or k141_2016_23 | -
XYLt2: D-xylose transport in via proton symport | H+ [extracellular space] + D-Xylose [extracellular space] => H+ [cytosol] + D-Xylose [cytosol] | several | - | k141_1319_1 or k141_845_132 | -
ZNabc: Zinc transport via ABC system | ATP [cytosol] + H2O [cytosol] + Zinc [extracellular space] => ADP [cytosol] + H+ [cytosol] + Phosphate [cytosol] + Zinc [cytosol] | several | 3.6.3.5 | k141_2188_40 or k141_257_18 or k141_564_61 or (k141_1358_40 and k141_564_61) | -
r0963: Facilitated diffusion | Folate [extracellular space] => Folate [cytosol] | several | - | k141_642_14 | -
ACTNabc: Acetoin transport via ABC system | R Acetoin [extracellular space] + ATP [cytosol] + H2O [cytosol] => R Acetoin [cytosol] + ADP [cytosol] + H+ [cytosol] + Phosphate [cytosol] | several | - | k141_1150_10 or (k141_1552_66 and k141_758_21) | -
ACTNabc1: Acetoin efflux  via ABC system | R Acetoin [cytosol] + ATP [cytosol] + H2O [cytosol] => R Acetoin [extracellular space] + ADP [cytosol] + H+ [cytosol] + Phosphate [cytosol] | several | - | k141_1552_66 and k141_758_21 | -
CHLabc: Choline transport via ABC system | ATP [cytosol] + Choline [extracellular space] + H2O [cytosol] => ADP [cytosol] + Choline [cytosol] + H+ [cytosol] + Phosphate [cytosol] | several | - | k141_30_53 or k141_880_45 or k141_880_46 or (k141_1150_197 and k141_30_53) or (k141_30_53 and k141_880_45) | -
CHLabc_rev: T00114b | ATP [cytosol] + Choline [cytosol] + H2O [cytosol] => ADP [cytosol] + Choline [extracellular space] + H+ [cytosol] + Phosphate [cytosol] | several | - | k141_880_45 | -
COBALTt5: Cobalt (Co+2) transport via diffusion (extracellular to cytoplasm) | Co2+ [cytosol] <=> Co2+ [extracellular space] | several | - | k141_1339_35 or k141_614_127 | -
COabc: Cobalt transport via ABC system | ATP [cytosol] + Co2+ [extracellular space] + H2O [cytosol] => ADP [cytosol] + Co2+ [cytosol] + H+ [cytosol] + Phosphate [cytosol] | several | - | k141_1087_30 or k141_257_18 or k141_642_14 | -
Cuabc: Copper transport via ABC system | ATP [cytosol] + Copper [extracellular space] + H2O [cytosol] => ADP [cytosol] + Copper [cytosol] + H+ [cytosol] + Phosphate [cytosol] | several | 3.6.3.4 | k141_1342_17 | -
Cut1: Copper export via ATPase | ATP [cytosol] + Copper [cytosol] + H2O [cytosol] => ADP [cytosol] + Copper [extracellular space] + H+ [cytosol] + Phosphate [cytosol] | several | 3.6.3.4 | k141_1342_17 | -
LACLt2 | L-Lactate [extracellular space] <=> L-Lactate [cytosol] | several | - | k141_1150_93 | -
MALt10: Malate HNa lactate antiporter | 2 H+ [extracellular space] + L-Lactate [cytosol] + L-Malate [extracellular space] + Sodium [cytosol] => 2 H+ [cytosol] + L-Lactate [extracellular space] + L-Malate [cytosol] + Sodium [extracellular space] | several | - | k141_1499_6 | -
METDabc: D-methionine transport via ABC system | ATP [cytosol] + H2O [cytosol] + D-Methionine [extracellular space] => ADP [cytosol] + H+ [cytosol] + D-Methionine [cytosol] + Phosphate [cytosol] | several | - | k141_1150_10 or k141_1150_197 or k141_880_46 or (k141_1910_29 and k141_880_45) or (k141_30_53 and k141_880_45) | -
METte: Methionine antiporter | H+ [extracellular space] + D-Methionine [cytosol] => H+ [cytosol] + D-Methionine [extracellular space] | several | - | k141_1578_28 | -
MG2abc: Magnesium transport via ABC system | ATP [cytosol] + H2O [cytosol] + Magnesium [extracellular space] => ADP [cytosol] + H+ [cytosol] + Magnesium [cytosol] + Phosphate [cytosol] | several | 3.6.3.2 | k141_1339_35 | -
MGt5: Magnesium transport in/out via permease (no H+) | Magnesium [cytosol] <=> Magnesium [extracellular space] | several | - | k141_1339_35 or k141_1861_176 or k141_614_127 or k141_92_28 | -
MNabc: Manganese transport via ABC system | ATP [cytosol] + H2O [cytosol] + Manganese [extracellular space] => ADP [cytosol] + H+ [cytosol] + Manganese [cytosol] + Phosphate [cytosol] | several | 3.6.3.35 | k141_2016_38 or k141_564_61 or (k141_1358_40 and k141_564_61) | -
Mn2t | 2 H+ [extracellular space] + Manganese [cytosol] => 2 H+ [cytosol] + Manganese [extracellular space] | several | - | k141_2016_103 | -
MNt2: Manganese transport in via proton symport | H+ [extracellular space] + Manganese [extracellular space] => H+ [cytosol] + Manganese [cytosol] | several | - | k141_2016_103 | -
MOBDabc: Molybdate transport via ABC system | ATP [cytosol] + H2O [cytosol] + Molybdate [extracellular space] => ADP [cytosol] + H+ [cytosol] + Molybdate [cytosol] + Phosphate [cytosol] | several | 3.6.3.29 | k141_2055_39 or (k141_1578_13 and k141_1916_2) | -
MOBDabc_rev: T06232b | ATP [cytosol] + H2O [cytosol] + Molybdate [cytosol] => ADP [cytosol] + H+ [cytosol] + Molybdate [extracellular space] + Phosphate [cytosol] | several | 3.6.3.29 | k141_1578_13 and k141_1916_2 | -
NIabc: Nickel transport via ABC system | ATP [cytosol] + H2O [cytosol] + Nickel [extracellular space] => ADP [cytosol] + H+ [cytosol] + Nickel [cytosol] + Phosphate [cytosol] | several | 3.6.3.24 | k141_2188_27 | -
NIt5: Nickel transport in/out via permease(noH+) | Nickel [cytosol] <=> Nickel [extracellular space] | several | - | k141_614_127 | -
RIBabc: D-ribose transport via ABC system | ATP [cytosol] + H2O [cytosol] + D-Ribose [extracellular space] => ADP [cytosol] + H+ [cytosol] + Phosphate [cytosol] + D-Ribose [cytosol] | several | 3.6.3.17 | k141_1339_27 or k141_2016_23 or k141_642_14 | -
RIBabc1: D ribose transport out via ABC system | ATP [cytosol] + H2O [cytosol] + D-Ribose [cytosol] => ADP [cytosol] + H+ [cytosol] + Phosphate [cytosol] + D-Ribose [extracellular space] | several | - | k141_1339_27 | -

Genes: k141_1150_10, k141_1552_66, k141_758_21, k141_2016_40, k141_1552_7, k141_1910_31, k141_257_8, k141_860_18, k141_1319_1, k141_1743_72, k141_366_7, k141_1910_29, k141_2188_27, k141_642_14, k141_1555_2, k141_2188_107, k141_1342_17, k141_2188_40, k141_30_53, k141_880_45, k141_880_46, k141_1150_197, k141_1339_35, k141_614_127, k141_1087_30, k141_257_18, k141_1861_99, k141_1689_7, k141_1612_9, k141_1916_2, k141_844_125, k141_844_126, k141_768_12, k141_1578_11, k141_564_61, k141_768_13, k141_907_96, k141_1578_48, k141_845_132, k141_566_54, k141_1245_31, k141_1245_33, k141_168_20, k141_1669_98, k141_1103_2, k141_1886_2, k141_30_54, k141_880_44, k141_614_92, k141_308_10, k141_1150_63, k141_1866_5, k141_879_3, k141_1805_1, k141_1319_24, k141_907_104, k141_907_105, k141_907_103, k141_92_25, k141_1150_93, k141_1319_125, k141_1499_6, k141_1578_28, k141_1861_176, k141_92_28, k141_2016_38, k141_1358_40, k141_2016_103, k141_2055_39, k141_1578_13, k141_1342_36, k141_1342_37, k141_1342_38, k141_1342_40, k141_1347_8, k141_1252_32, k141_1245_71, k141_30_38, k141_2016_4, k141_1252_31, k141_529_14, k141_529_15, k141_529_16, k141_529_17, k141_2188_104, k141_1339_32, k141_1578_12, k141_1578_14, k141_1339_27, k141_2016_23, k141_611_3, k141_588_42, k141_1150_2, k141_1689_3, k141_758_14